L-lysine degradation II (L-pipecolate pathway) in Thalassiosira pseudonana
Subsystem of 16bestgem Thalassiosira pseudonana, a genome-scale metabolic model of Thalassiosira pseudonana. It holds 3 reactions and 6 genes.

- L-2-aminoadipate + 2-oxoglutarate ⇌ L-glutamate + 2-oxoadipate in the cytosol. L-2-Aminoadipate:2-oxoglutarate aminotransferase, encoded by (THAPSDRAFT_264915) or (THAPSDRAFT_34647) or (THAPSDRAFT_27811).
- 2-oxoadipate + NAD+ + CoA → CO2 + NADH + glutaryl-CoA in the cytosol. 2-Oxoadipate:lipoamde 2-oxidoreductase(decarboxylating and, encoded by (THAPSDRAFT_269718) or (THAPSDRAFT_36971).
- L-pipecolate + dioxygen → H+ + 1-piperideine 6-carboxylate + hydrogen peroxide in the cytosol. L-Pipecolate:oxygen 1,6-oxidoreductase, encoded by THAPSDRAFT_38272.